Folate biosynthesis in Pediococcus acidilactici
Subsystem of 1254.353 (emmamglass/ProbioticsAndWomensHealth), a genome-scale metabolic model of Pediococcus acidilactici. It holds 10 reactions and 8 genes.
The model file names no subsystems; reactions are grouped by the subsystem or pathway that their identifiers have in BiGG, VMH, KEGG or MetaCyc, so a group may be only a fragment of its pathway.
Identifiers like lpl:lp_3297 are KEGG genes, often of other species, which seem to stand in for this genome's matching genes.

- H2O + GTP → Formamidopyrimidine nucleoside triphosphate + H+ in the cytosol. Gtp 8,9-Hydrolase (EC 3.5.4.16), encoded by lpl:lp_3297 or gha:NCTC10459_00851.
- H2O + Formamidopyrimidine nucleoside triphosphate ⇌ 2,5-Diaminopyrimidine nucleoside triphosphate + Formate + H+ in the cytosol. Formamidopyrimidine Nucleoside Triphosphate Amidohydrolase (EC 3.5.4.16), encoded by lpl:lp_3297 or gha:NCTC10459_00851.
- 2,5-Diaminopyrimidine nucleoside triphosphate ⇌ 2,5-Diamino-6-(5'-triphosphoryl-3',4'-trihydroxy-2'-oxopentyl)- amino-4-oxopyrimidine in the cytosol. 2,5-Diaminopyrimidine Nucleoside Triphosphate Mutase (EC 3.5.4.16), encoded by lpl:lp_3297 or gha:NCTC10459_00851.
- 2,5-Diamino-6-(5'-triphosphoryl-3',4'-trihydroxy-2'-oxopentyl)- amino-4-oxopyrimidine → 7,8-Dihydroneopterin 3'-triphosphate + H2O in the cytosol. 2-Amino-4-Hydroxy-6-(Erythro-1,2,3-Trihydroxypropyl) Dihydropteridine Triphosphate Hydrolase (EC 3.5.4.16), encoded by lpl:lp_3297 or gha:NCTC10459_00851.
- 3 H2O + 7,8-Dihydroneopterin 3'-triphosphate → 3 Phosphate + 2 H+ + Dihydroneopterin in the cytosol. 2-Amino-4-Hydroxy-6-(Erythro-1,2,3-Trihydroxypropyl) Dihydropteridine Triphosphate Phosphohydrolase (Alkaline Optimum) (EC 3.1.3.1), encoded by llm:llmg_1854.
- Dihydroneopterin ⇌ Glycolaldehyde + 6-hydroxymethyl dihydropterin in the cytosol. Dihydroneopterin Aldolase (EC 4.1.2.25), encoded by paci:A4V11_01775.
- ATP + 6-hydroxymethyl dihydropterin ⇌ 2-Amino-4-hydroxy-6-hydroxymethyl-7-8-dihydropteridinediphosphate + AMP + 2 H+ in the cytosol. 2-amino-4-hydroxy-6-hydroxymethyldihydropteridine diphosphokinase (EC 2.7.6.3), encoded by paci:A4V11_01770.
- ABEE + 2-Amino-4-hydroxy-6-hydroxymethyl-7-8-dihydropteridinediphosphate → PPi + Dihydropteroate in the cytosol. (2-amino-4-hydroxy-7,8-dihydropteridin-6-yl)methyl-diphosphate:4-aminobenzoate 2-amino-4-hydroxydihydropteridine-6-methenyltransferase (EC 2.5.1.15), encoded by paci:A4V11_01750.
- Dihydropteroate + ATP + L-Glutamate → Dihydrofolate + ADP + Phosphate + H+ in the cytosol. 7,8-dihydrofolate synthetase (EC 6.3.2.12, 6.3.2.17), encoded by paci:A4V11_03385 or paci:A4V11_01760.
- ABEE + 6-hydroxymethyl dihydropterin ⇌ H2O + Dihydropteroate in the cytosol. 2-Amino-4-hydroxy-6-hydroxymethyl-7,8-dihydropteridine:4- (EC 2.5.1.15), encoded by paci:A4V11_01750.